blankName (QuantitativeBiology/ai-hackathon-humangem): Lysine metabolism
Organism: Homo sapiens
42 reactions and 49 genes.

1. L-2-aminoadipate:2-oxoglutarate aminotransferase, EC 2.6.1.39
   2-oxoadipate + glutamate ⇌ AKG + L-2-aminoadipate  (cytosol)
   Genes: AADAT
   Evidence: PMID 8087205

2. N6,N6,N6-Trimethyl-L-lysine,2-oxoglutarate:oxygen oxidoreductase (3-hydroxylating), EC 1.14.11.8
   AKG + N6,N6,N6-trimethyl-L-lysine + O2 → 3-hydroxy-N6,N6,N6-trimethyl-L-lysine + CO2 + succinate  (cytosol)
   Genes: TMLHE

3. MAR06980, EC 2.1.2.1
   3-hydroxy-N6,N6,N6-trimethyl-L-lysine + H+ → 4-trimethylammoniobutanal + glycine  (cytosol)
   Genes: SHMT2

4. 4-Trimethylammoniobutanal:NAD+ 1-oxidoreductase, EC 1.2.1.47
   4-trimethylammoniobutanal + H2O + NAD+ → gamma-butyrobetaine + 2 H+ + NADH  (cytosol)
   Genes: ALDH9A1

5. 4-Trimethylammoniobutanoate,2-oxoglutarate:oxygen oxidoreductase (3-hydroxylating), EC 1.4.11.1
   AKG + gamma-butyrobetaine + O2 → CO2 + L-carnitine + succinate  (cytosol)
   Genes: BBOX1

6. [procollagen]-L-lysine,2-oxoglutarate:oxygen oxidoreductase (5-hydroxylating), EC 1.14.11.4
   [protein]-L-lysine + AKG + O2 → CO2 + procollagen-5-hydroxy-L-lysine + succinate  (cytosol)
   Genes: PLOD1 or PLOD3 or PLOD2

7. UDP-alpha-D-galactose:procollagen-5-hydroxy-L-lysine D-galactosyltransferase, EC 2.4.1.50
   procollagen-5-hydroxy-L-lysine + UDP-galactose → 5-(D-galactosyloxy)-L-lysine-procollagen + H+ + UDP  (cytosol)
   Genes: PLOD3 or COLGALT1 or COLGALT2

8. UDPglucose:5-(D-galactosyloxy)-L-lysine-procollagen D-glucosyltransferase, EC 2.4.1.66
   5-(D-galactosyloxy)-L-lysine-procollagen + UDP-glucose → 1,2-D-glucosyl-5-D-(galactosyloxy)-L-lysine-procollagen + H+ + UDP  (cytosol)
   Genes: PLOD3

9. (S)-2-amino-6-oxohexanoate hydro-lyase (spontaneous), EC 1.14.17.1
   1-piperideine-6-carboxylate + H+ + H2O ⇌ 2-aminoadipate 6-semialdehyde  (cytosol)
   Evidence: PMID 3443096, 3443096, 7759508, 7759508, 9763470, 3443096, 7759508, 3443096, 9763470, 7759508, 3443096, 9763470, 7759508, 9763470, 3443096, 9763470, 7759508, 3443096, 3443096, 9763470, 7759508, 9763470, 7759508, 3443096, 9763470, 7759508, 3443096, 9763470, 7759508, 9763470

10. L-2-aminoadipate-6-semialdehyde:NAD+ 6-oxidoreductase, EC 1.2.1.31
   2-aminoadipate 6-semialdehyde + H2O + NAD+ → 2 H+ + L-2-aminoadipate + NADH  (cytosol)
   Genes: ALDH7A1
   Evidence: PMID 2160277

11. L-lysine:oxygen 2-oxidoreductase (deaminating)
   FAD + H2O + lysine → 6-amino-2-oxohexanoate + FADH2 + H+ + NH3  (peroxisome)

12. MAR08018
   6-amino-2-oxohexanoate → delta1-piperideine-2-carboxylate + H2O  (peroxisome)

13. L-pipecolate:NAD+ 2-oxidoreductase
   delta1-piperideine-2-carboxylate + H+ + NADH → L-pipecolate + NAD+  (peroxisome)

14. L-Pipecolate:oxygen 1,6-oxidoreductase, EC 1.5.3.1, 1.5.3.7
   FAD + L-pipecolate → 1-piperideine-6-carboxylate + FADH2 + H+  (peroxisome)
   Genes: PIPOX

15. MAR08025, EC 2.1.1.43
   [protein]-L-lysine + SAM → H+ + histone-N6-methyl-L-lysine + SAH  (nucleus)
   Genes: (KMT2C and KMT2B) or (KMT2C and KMT2D) or SETD1A or SUV39H1 or DOT1L or EZH2 or EZH1 or NSD2 or KMT5B or ASH1L or KMT2A or KMT5C or SETDB2 or SETD1B or SETDB1 or SETD7 or NSD3 or SUV39H2 or NSD1 or SETMAR or EHMT1 or SETD2 or KMT5A or EHMT2

16. S-Adenosyl-L-methionine:histone-L-lysine N6-methyltransferase, EC 2.1.1.43
   H+ + histone-N6-methyl-L-lysine + SAH ⇌ histone-L-lysine + SAM  (nucleus)
   Genes: (KMT2C and KMT2B) or (KMT2C and KMT2D) or SETD1A or SUV39H1 or DOT1L or EZH2 or EZH1 or NSD2 or KMT5B or ASH1L or KMT2A or KMT5C or SETDB2 or SETD1B or SETDB1 or SETD7 or NSD3 or SUV39H2 or NSD1 or SETMAR or EHMT1 or SETD2 or KMT5A or SMYD3 or EHMT2

17. MAR08026, EC 2.1.1.43
   histone-N6-methyl-L-lysine + SAM → [protein]-N6,N6-dimethyl-L-lysine + H+ + SAH  (nucleus)
   Genes: (KMT2C and KMT2B) or (KMT2C and KMT2D) or SETD1A or SUV39H1 or DOT1L or EZH2 or EZH1 or NSD2 or KMT5B or ASH1L or KMT2A or KMT5C or SETDB2 or SETD1B or SETDB1 or SETD7 or NSD3 or SUV39H2 or NSD1 or SETMAR or EHMT1 or SETD2 or KMT5A or EHMT2

18. S-adenosyl-L-methionine:cytochrome-c-L-lysine N6-methyltransferase, EC 2.1.1.43
   [protein]-N6,N6-dimethyl-L-lysine + SAM → [protein]-N6,N6,N6-trimethyl-L-lysine + H+ + SAH  (nucleus)
   Genes: (KMT2C and KMT2B) or (KMT2C and KMT2D) or SETD1A or SUV39H1 or DOT1L or EZH2 or EZH1 or NSD2 or KMT5B or ASH1L or KMT2A or KMT5C or SETDB2 or SETD1B or SETDB1 or SETD7 or NSD3 or SUV39H2 or NSD1 or SETMAR or EHMT1 or SETD2 or KMT5A or EHMT2

19. MAR08029, EC 3.4.21.89, 3.4.-.-
   [protein]-N6,N6,N6-trimethyl-L-lysine + H2O → H+ + N6,N6,N6-trimethyl-L-lysine + [protein]  (endoplasmic reticulum)
   Genes: SPCS1 and SPCS2 and SPCS3 and SEC11A and SEC11C

20. Glycine Hydroxymethyltransferase, Mitochondrial, EC 2.1.2.1
   H+ + 3-hydroxy-N6,N6,N6-trimethyl-L-lysine → glycine + 4-trimethylammoniobutanal  (mitochondria)
   Genes: SHMT2
   Evidence: PMID 627563

21. Hydroxylation of 2-Oxoadipate, EC 1.1.1.172
   2-oxoadipate + H+ + NADH ⇌ NAD+ + 2-Hydroxyadipic Acid  (cytosol)
   Evidence: PMID 21962087

22. Hydrolysis of Acetyl-Lysine, EC 3.5.1.17
   H2O + Acetyl-L-Lysine ⇌ acetate + lysine  (cytosol)
   Evidence: PMID 21962087

23. MAR06974
   [protein] + lysine → [protein]-L-lysine + H2O  (cytosol)

24. MAR06975, EC 2.1.1.43
   [protein]-L-lysine + SAM → [protein]-N6-methyl-L-lysine + H+ + SAH  (cytosol)
   Genes: (KMT2C and KMT2B) or (KMT2C and KMT2D) or SETD1A or SUV39H1 or DOT1L or NSD2 or KMT5B or ASH1L or KMT2A or KMT5C or SETDB2 or SETD1B or SETDB1 or SETD7 or NSD3 or SUV39H2 or NSD1 or SETMAR or EHMT1 or SETD2 or KMT5A or SMYD3 or EHMT2

25. S-adenosyl-L-methionine:cytochrome-c-L-lysine N6-methyltransferase, EC 2.1.1.43
   [protein]-N6-methyl-L-lysine + SAM → [protein]-N6,N6-dimethyl-L-lysine + H+ + SAH  (cytosol)
   Genes: (KMT2C and KMT2B) or (KMT2C and KMT2D) or SETD1A or SUV39H1 or DOT1L or NSD2 or KMT5B or ASH1L or KMT2A or KMT5C or SETDB2 or SETD1B or SETDB1 or SETD7 or NSD3 or SUV39H2 or NSD1 or SETMAR or EHMT1 or SETD2 or KMT5A or SMYD3 or EHMT2

26. S-adenosyl-L-methionine:cytochrome-c-L-lysine N6-methyltransferase, EC 2.1.1.43
   [protein]-N6,N6-dimethyl-L-lysine + SAM → [protein]-N6,N6,N6-trimethyl-L-lysine + H+ + SAH  (cytosol)
   Genes: (KMT2C and KMT2B) or (KMT2C and KMT2D) or SETD1A or SUV39H1 or DOT1L or NSD2 or KMT5B or ASH1L or KMT2A or KMT5C or SETDB2 or SETD1B or SETDB1 or SETD7 or NSD3 or SUV39H2 or NSD1 or SETMAR or EHMT1 or SETD2 or KMT5A or SMYD3 or EHMT2

27. MAR06978, EC 3.4.21.89, 3.4.-.-
   [protein]-N6,N6,N6-trimethyl-L-lysine + H2O → [protein] + H+ + N6,N6,N6-trimethyl-L-lysine  (cytosol)
   Genes: SPCS1 and SPCS2 and SPCS3 and SEC11A and SEC11C

28. Formation of Homocitrulline, EC 2.1.3.8
   carbamoyl-phosphate + lysine ⇌ H+ + Pi + Homocitrulline  (cytosol)
   Evidence: PMID 21962087

29. Acetylation of Lysine
   acetyl-CoA + lysine → CoA + H+ + Acetyl-L-Lysine  (mitochondria)
   Evidence: PMID 21962087

30. N6-(L-1,3-Dicarboxypropyl)-L-lysine:NADP+ oxidoreductase (L-lysine-forming), EC 1.5.1.8
   AKG + H+ + lysine + NADPH → H2O + NADP+ + saccharopine  (mitochondria)
   Genes: AASS

31. N6-(L-1,3-Dicarboxypropyl)-L-lysine:NAD+ oxidoreductase, EC 1.5.1.9
   H2O + NAD+ + saccharopine → 2-aminoadipate 6-semialdehyde + glutamate + H+ + NADH  (mitochondria)
   Genes: AASS or SCCPDH
   Evidence: PMID 235294, 4774398

32. L-2-aminoadipate-6-semialdehyde:NAD+ 6-oxidoreductase, EC 1.2.1.31
   2-aminoadipate 6-semialdehyde + H2O + NAD+ → 2 H+ + L-2-aminoadipate + NADH  (mitochondria)
   Genes: ALDH7A1

33. L-2-aminoadipate:2-oxoglutarate aminotransferase, EC 2.6.1.39
   2-oxoadipate + glutamate ⇌ AKG + L-2-aminoadipate  (mitochondria)
   Genes: AADAT
   Evidence: PMID 8087205

34. N6-(L-1,3-Dicarboxypropyl)-L-lysine:NADP+ oxidoreductase, EC 1.5.1.10
   H2O + NADP+ + saccharopine → 2-aminoadipate 6-semialdehyde + glutamate + H+ + NADPH  (mitochondria)
   Genes: AASS
   Evidence: PMID 2117549

35. 2-Oxoadipate:lipoamde 2-oxidoreductase(decarboxylating and acceptor-succinylating), EC 1.2.4.2
   lipoamide + 2-(4-carboxy-1-hydroxybutyl)thiamine diphosphate → S-glutaryldihydrolipoamide + thiamin-PP  (mitochondria)
   Genes: (OGDH and DLST) or (DHTKD1 and DLST)
   Evidence: PMID 28757203, 32160276

36. Glutaryl-CoA:dihydrolipoamide S-succinyltransferase, EC 2.3.1.61
   CoA + S-glutaryldihydrolipoamide → dihydrolipoamide + glutaryl-CoA  (mitochondria)
   Genes: DLST
   Evidence: PMID 9620315, 28757203, 32160276

37. Acyl Coenzyme A Dehydrogenase for Glutaryl Coenzyme A, Forming Trans-Delta-2-Glutaryl Coenzyme A
   FAD + glutaryl-CoA → FADH2 + Trans-Delta-2-Glutaryl Coenzyme A  (mitochondria)
   Evidence: PMID 16573641, 18348873, 16111821
   Note: https://www.springer.com/gp/book/9789400957800

38. Acyl Coenzyme A Dehydrogenase for Glutaryl Coenzyme A, Forming 3-Hydroxy-Glutaryl Coenzyme A
   H2O + Trans-Delta-2-Glutaryl Coenzyme A → 3-Hydroxy-Glutaryl Coenzyme A  (mitochondria)
   Genes: AUH
   Evidence: PMID 16573641, 18348873, 16111821
   Note: https://www.springer.com/gp/book/9789400957800

39. Formation of 3-Hydroxy-Glutarate
   H2O + 3-Hydroxy-Glutaryl Coenzyme A → CoA + H+ + 3-Hydroxy-Glutarate  (mitochondria)
   Evidence: PMID 16573641, 18348873, 16111821
   Note: https://www.springer.com/gp/book/9789400957800

40. Formation of Glutaconyl Coenzyme A
   FAD + glutaryl-CoA → FADH2 + Glutaconyl Coenzyme A  (mitochondria)
   Evidence: PMID 16573641, 18348873, 16111821, 15922108
   Note: https://www.springer.com/gp/book/9789400957800

41. Formation of Glutaconic Acid
   H2O + Glutaconyl Coenzyme A → CoA + H+ + Glutaconate  (mitochondria)
   Evidence: PMID 16573641, 18348873, 16111821, 15922108
   Note: https://www.springer.com/gp/book/9789400957800

42. MAR20173, EC 1.2.4.-
   2-oxoadipate + H+ + thiamin-PP → CO2 + 2-(4-carboxy-1-hydroxybutyl)thiamine diphosphate  (mitochondria)
   Genes: OGDH or DHTKD1
   Evidence: PMID 29752936

Genes: KMT2C, KMT2B, KMT2D, SETD1A, SUV39H1, DOT1L, EZH2, EZH1, NSD2, KMT5B, ASH1L, KMT2A, KMT5C, SETDB2, SETD1B, SETDB1, SETD7, NSD3, SUV39H2, NSD1, SETMAR, EHMT1, SETD2, KMT5A, SMYD3, EHMT2, AASS, AADAT, OGDH, DLST, DHTKD1, SCCPDH, ALDH7A1, SPCS1, SPCS2, SPCS3, SEC11A, SEC11C, TMLHE, SHMT2, ALDH9A1, BBOX1, PLOD1, PLOD3, PLOD2, COLGALT1, COLGALT2, PIPOX, AUH